# Phosphotransferase system (PTS) - Alkalihalobacillus sp. AL-G
KEGG pathway alkg02060
Organism: Alkalihalobacillus sp. AL-G (Prokaryotes > Bacteria > Bacilli > Alkalihalobacillus)
Genes are placed on KEGG's reference pathway by orthology. The organism may not use every step.
Only part of this genome's gene assignments is listed here.
Class: Environmental Information Processing > Membrane transport

## Interactions and regulation (reference wiring, genes placed by orthology)
  Key: -> activation, -| inhibition, => induced expression, =| repressed expression, --- binding, -+- dissociation, ..> indirect effect, -/- lost interaction, ... state change.
  N-Acetyl-D-glucosamine is linked to nagE (relation type not given)
  nagE is linked to N-Acetyl-D-glucosamine 6-phosphate (relation type not given)
  D-Glucose/D-Glucoside is linked to ptsG (relation type not given)
  ptsG is linked to D-Glucose 6-phosphate (relation type not given)
  alpha,alpha-Trehalose is linked to treP (relation type not given)
  treP is linked to alpha,alpha'-Trehalose 6-phosphate (relation type not given)

## Genes
  nagE (MOJ78_17670): N-acetylglucosamine PTS system EIICBA or EIICB component [K02804; EC 2.7.1.193]
  treP (MOJ78_10295): trehalose PTS system EIIBC or EIIBCA component [K02819; EC 2.7.1.201]
  ptsP (MOJ78_14820): phosphoenolpyruvate-protein phosphotransferase (PTS system enzyme I) [K08483; EC 2.7.3.9]
  ptsG (MOJ78_14830): glucose PTS system EIICBA or EIICB component [K20118; EC 2.7.1.199]
